Alternate Carbon Metabolism in Thermotoga maritima MSB8
Subsystem of Thermotoga maritima MSB8 (gregmedlock/community_modeling), a genome-scale metabolic model of Thermotoga maritima MSB8. It holds 10 reactions and 13 genes.

- D-Glyceraldehyde + H+ + NADH ⇌ Glycerol + NAD+ in the cytosol. Alcohol dehydrogenase (glycerol) (EC 1.1.1.21, 1.1.1.72), encoded by TM0111 and TM0920.
- Glycerol + NAD+ ⇌ Dihydroxyacetone + H+ + NADH in the cytosol. Glycerol dehydrogenase (EC 1.1.1.6), encoded by gldA.
- ATP + Glycerol → ADP + Glycerol 3-phosphate + H+ in the cytosol. Glycerol kinase (EC 2.7.1.30), encoded by TM0952 or TM1430.
- Glycerol 3-phosphate + NAD+ ⇌ Dihydroxyacetone phosphate + H+ + NADH in the cytosol. Glycerol-3-phosphate dehydrogenase (NAD) (EC 1.1.1.8, 1.1.1.94), encoded by TM1432 or gpsA.
- Dihydroxyacetone phosphate + H2O → Dihydroxyacetone + Phosphate in the cytosol. Alkaline phosphatase (EC 3.1.3, 3.1.3.1, 3.1.3.2), encoded by TM0156.
- ATP + D-Mannose → ADP + H+ + D-Mannose 6-phosphate in the cytosol. Hexokinase (D-mannose:ATP) (EC 2.7.1.1, 2.7.1.7), no gene assigned.
- D-Mannose 6-phosphate ⇌ D-Fructose 6-phosphate in the cytosol. Mannose-6-phosphate isomerase (EC 5.3.1.8), encoded by TM0736.
- H2O + Lactose → D-Galactose + D-Glucose in the cytosol. B-galactosidase (EC 3.2.1.108, 3.2.1.23), encoded by TM1195 or TM1193.
- H2O + Maltose → 2 D-Glucose in the cytosol. Alpha glucosidase (EC 3.2.1.20), encoded by TM1834.
- ATP + D-Xylulose → ADP + H+ + D-Xylulose 5-phosphate in the cytosol. Xylulokinase (EC 2.7.1.17), encoded by TM0116.